One subsystem of Oscillatoria-nigro-viridis (paromita98/RECONSTRUCTION-OF-GENOME-SCALE-METABOLIC-MODEL), a genome-scale metabolic model of an organism or community that the file does not name: 4 reactions and 1 gene.

1. L-Tryptophan:2-oxoglutarate aminotransferase, EC 2.6.1.1, 2.6.1.57, 2.6.1.27
   2-Oxoglutarate + L-Tryptophan <=> L-Glutamate + Indolepyruvate  (cytosol)
   Genes: NC_019729_1_1965536_1966696

2. 5-Hydroxy-L-tryptophan:2-oxoglutarate aminotransferase, EC 2.6.1.1, 2.6.1.57, 2.6.1.27
   2-Oxoglutarate + 5-Hydroxy-L-tryptophan <=> L-Glutamate + 5-Hydroxyindolepyruvate  (cytosol)
   Genes: NC_019729_1_1965536_1966696

3. 3-(indol-3-yl)pyruvate carboxy-lyase [(2-indol-3-yl)acetaldehyde-forming], EC 4.1.1.43
   H+ + Indolepyruvate => CO2 + Indoleacetaldehyde  (cytosol)

4. indole-3-acetaldehyde:oxygen oxidoreductase, EC 1.2.3.7
   H2O + O2 + Indoleacetaldehyde => H+ + H2O2 + Indoleacetate  (cytosol)

Subsystem: indole-3-acetate biosynthesis VI (bacteria)